Lactobacillus paracollinoides DSM 15502 = JCM 11969 (Tjmoutinho/Lactobacillus): Lysine biosynthesis
Organism: Secundilactobacillus paracollinoides DSM 15502 = JCM 11969
7 reactions and 6 genes.
The model file names no subsystems; reactions are grouped by the subsystem or pathway that their identifiers have in BiGG, VMH, KEGG or MetaCyc, so a group may be only a fragment of its pathway.

1. N6-Acetyl-LL-2,6-diaminoheptanedioate amidohydrolase, EC 3.5.1.47
   H2O + N-acetyl-LL-2,6-diaminopimelate <=> Acetate + LL-2,6-Diaminopimelate  (cytosol)
   Genes: 1423785_._3_._peg_._807 or 1423785_._3_._peg_._808

2. LL-2,6-Diaminoheptanedioate 2-epimerase, EC 5.1.1.7
   LL-2,6-Diaminopimelate <=> meso-2,6-Diaminopimelate  (cytosol)
   Genes: 1423785_._3_._peg_._802

3. meso-2,6-diaminoheptanedioate carboxy-lyase (L-lysine-forming), EC 4.1.1.20
   H+ + meso-2,6-Diaminopimelate <=> CO2 + L-Lysine  (cytosol)
   Genes: 1423785_._3_._peg_._804 or 1423785_._3_._peg_._805

4. UDP-N-acetylmuramoyl-L-alanyl-D-glutamate:(L)-meso-2,6-diaminoheptanedioate gamma-ligase (ADP-forming), EC 6.3.2.13
   ATP + meso-2,6-Diaminopimelate + UDP-N-acetylmuramoyl-L-alanyl-D-glutamate => ADP + Phosphate + H+ + UDP-N-acetylmuramoyl-L-alanyl-D-gamma-glutamyl-meso-2-6-diaminopimelate  (cytosol)

5. UDP-N-acetylmuramoyl-L-alanyl-D-glutamyl-meso-2,6-diaminoheptanedioate:D-alanyl-D-alanine ligase(ADP-forming), EC 6.3.2.10, 6.3.2.15
   ATP + Ala-Ala + UDP-N-acetylmuramoyl-L-alanyl-D-gamma-glutamyl-meso-2-6-diaminopimelate => ADP + Phosphate + H+ + UDP-N-acetylmuramoyl-L-alanyl-D-glutamyl-6-carboxy-L-lysyl-D-alanyl- D-alanine  (cytosol)

6. rxn03012, EC 3.5.99.-
   L-2-Amino-6-oxopimelate => H2O + H+ + tetrahydrodipicolinate  (cytosol)

7. Acetyl-CoA:L-2,3,4,5-tetrahydrodipicolinate N2-acetyltransferase, EC 2.3.1.89
   H2O + Acetyl-CoA + tetrahydrodipicolinate <=> CoA + L-2-Acetamido-6-oxopimelate  (cytosol)
   Genes: 1423785_._3_._peg_._806

Genes: 1423785_._3_._peg_._806, 1423785_._3_._peg_._802, 1423785_._3_._peg_._807, 1423785_._3_._peg_._808, 1423785_._3_._peg_._804, 1423785_._3_._peg_._805